One subsystem of 32019.101 (emmamglass/PATHGENN), a genome-scale metabolic model of Campylobacter fetus subsp. fetus: 8 reactions and 20 genes.
The model file names no subsystems; reactions are grouped by the subsystem or pathway that their identifiers have in BiGG, VMH, KEGG or MetaCyc, so a group may be only a fragment of its pathway.
Identifiers like cff:CFF8240_1057 are KEGG genes, often of other species, which seem to stand in for this genome's matching genes.

- 2 H2O2 => 2 H2O + O2 in the cytosol. CAT (EC 1.11.1.21, 1.11.1.6), encoded by cff:CFF8240_1057 or cfz:CSG_19400 or cft:CFF04554_1761 or rsa:RSal33209_0845.
- 2-Phosphoglycolate + H2O => Glycolate + Phosphate in the cytosol. Phosphoglycolate Phosphatase, Glyoxysomal (EC 3.1.3.18), encoded by cff:CFF8240_0391 or cfv:CFVI03293_0839.
- O2 + Glycolate => H2O2 + Glyoxalate in the cytosol. (S)-2-Hydroxy-Acid Oxidase (EC 1.1.3.15), encoded by cff:CFF8240_0693 or cff:CFF8240_1568 or dpr:Despr_1963 or dhd:Dhaf_0706.
- NAD + Glycolate <=> NADH + Glyoxalate + H+ in the cytosol. Glycolate dehydrogenase (NAD) (EC 1.1.1.26, 1.1.1.29, 1.1.99.14), encoded by cff:CFF8240_1663.
- Glycolaldehyde + H2O + NAD => NADH + 2 H+ + Glycolate in the cytosol. Glycolaldehyde Dehydrogenase (EC 1.2.1.21), encoded by cff:CFF8240_0070.
- H2O + 10-Formyltetrahydrofolate <=> Formate + H+ + Tetrahydrofolate in the cytosol. Formyltetrahydrofolate Hydrolase (EC 3.5.1.10), encoded by cff:CFF8240_0822.
- Formate + NAD => NADH + CO2 in the cytosol. Nad+ Oxidoreductase (EC 1.17.1.9, 1.2.1.2), encoded by cff:CFF8240_1540 or hdi:HDIA_0957 or cfv:CFVI03293_1583 or cff:CFF8240_1483 or cft:CFF04554_1553 or adt:APT56_01940 or amyy:YIM_19090.
- NAD + Glycine + Tetrahydrofolate <=> NADH + CO2 + NH3 + 5-10-Methylenetetrahydrofolate in the cytosol. Aminomethyltransferase (EC 1.4.4.2, 1.8.1.4, 2.1.2.10), no gene assigned.

Genes: cff:CFF8240_1540, hdi:HDIA_0957, cfv:CFVI03293_1583, cff:CFF8240_1483, cft:CFF04554_1553, adt:APT56_01940, amyy:YIM_19090, cff:CFF8240_1057, cfz:CSG_19400, cft:CFF04554_1761, rsa:RSal33209_0845, cff:CFF8240_0391, cfv:CFVI03293_0839, cff:CFF8240_0070, cff:CFF8240_0693, cff:CFF8240_1568, dpr:Despr_1963, dhd:Dhaf_0706, cff:CFF8240_0822, cff:CFF8240_1663

Subsystem: Glyoxylate and dicarboxylate metabolism